A KEGG organism pathway
Organism: Escherichia coli UM146 (Prokaryotes > Bacteria > Enterobacteria > Escherichia)
Genes are placed on KEGG's reference pathway by orthology. The organism may not use every step.

Reaction sequence 1:
Step 1: beta-D-Glucose 6-phosphate => D-Glucono-1,5-lactone 6-phosphate. beta-D-Glucose 6-phosphate + NADP+ <=> D-Glucono-1,5-lactone 6-phosphate + NADPH + H+ (R02736, EC 1.1.1.363, 1.1.1.49). Catalysed by glucose-6-phosphate 1-dehydrogenase: UM146_07895. Alternatively: beta-D-Glucose 6-phosphate + NAD+ <=> D-Glucono-1,5-lactone 6-phosphate + NADH + H+ (R10907, EC 1.1.1.363). Catalysed by glucose-6-phosphate 1-dehydrogenase: UM146_07895.
Step 2: D-Glucono-1,5-lactone 6-phosphate => 6-Phospho-D-gluconate. D-Glucono-1,5-lactone 6-phosphate + H2O <=> 6-Phospho-D-gluconate (R02035, EC 3.1.1.31). Catalysed by 6-phosphogluconolactonase: UM146_13820.
Step 3: 6-Phospho-D-gluconate => D-Ribulose 5-phosphate. 6-Phospho-D-gluconate + NADP+ <=> D-Ribulose 5-phosphate + CO2 + NADPH + H+ (R01528, EC 1.1.1.44). Catalysed by 6-phosphogluconate dehydrogenase: UM146_06650. Alternatively: 6-Phospho-D-gluconate + NAD+ <=> D-Ribulose 5-phosphate + CO2 + NADH + H+ (R10221, EC 1.1.1.343). Catalysed by 6-phosphogluconate dehydrogenase: UM146_06650.
Step 4: D-Ribulose 5-phosphate <=> D-Xylulose 5-phosphate (R01529, EC 5.1.3.1). Catalysed by ribulose-phosphate 3-epimerase: UM146_16985.
Step 5: From the product of step 3: D-Ribulose 5-phosphate <=> D-Ribose 5-phosphate. D-Ribose 5-phosphate <=> D-Ribulose 5-phosphate (R01056, EC 5.3.1.6). Catalysed by ribose 5-phosphate isomerase A: UM146_01960; ribose 5-phosphate isomerase B: UM146_20685.
Step 6: D-Ribose 5-phosphate + D-Xylulose 5-phosphate <=> Sedoheptulose 7-phosphate + D-Glyceraldehyde 3-phosphate. Sedoheptulose 7-phosphate + D-Glyceraldehyde 3-phosphate <=> D-Ribose 5-phosphate + D-Xylulose 5-phosphate (R01641, EC 2.2.1.1). Catalysed by transketolase: UM146_01840, UM146_04350, UM146_19320.
Step 7: Sedoheptulose 7-phosphate + D-Glyceraldehyde 3-phosphate <=> D-Erythrose 4-phosphate + D-Fructose 6-phosphate (R08575, EC 2.2.1.2). Catalysed by transaldolase: UM146_22815, UM146_04355.
Step 8: D-Erythrose 4-phosphate + D-Xylulose 5-phosphate <=> D-Fructose 6-phosphate + D-Glyceraldehyde 3-phosphate. D-Fructose 6-phosphate + D-Glyceraldehyde 3-phosphate <=> D-Erythrose 4-phosphate + D-Xylulose 5-phosphate (R01067, EC 2.2.1.1). Catalysed by transketolase: UM146_01840, UM146_04350, UM146_19320.
Step 9: D-Fructose 6-phosphate <=> alpha-D-Glucose 6-phosphate. alpha-D-Glucose 6-phosphate <=> D-Fructose 6-phosphate (R13199, EC 5.3.1.9). Catalysed by glucose-6-phosphate isomerase: pgi (UM146_20240).
Step 10: alpha-D-Glucose 6-phosphate <=> beta-D-Glucose 6-phosphate (R02739, EC 5.3.1.9). Catalysed by glucose-6-phosphate isomerase: pgi.

Reaction sequence 2:
Step 1: beta-D-Glucose 6-phosphate => D-Glucono-1,5-lactone 6-phosphate. Reaction R02736 (UM146_07895), as in step 1 of reaction sequence 1.
Step 2: D-Glucono-1,5-lactone 6-phosphate => 6-Phospho-D-gluconate. Reaction R02035 (UM146_13820), as in step 2 of reaction sequence 1.
Step 3: 6-Phospho-D-gluconate => 2-Dehydro-3-deoxy-6-phospho-D-gluconate. 6-Phospho-D-gluconate <=> 2-Dehydro-3-deoxy-6-phospho-D-gluconate + H2O (R02036, EC 4.2.1.12). Catalysed by phosphogluconate dehydratase: UM146_07900.
Step 4: 2-Dehydro-3-deoxy-6-phospho-D-gluconate <=> D-Glyceraldehyde 3-phosphate + Pyruvate (R05605, EC 4.1.2.14). Catalysed by 2-dehydro-3-deoxyphosphogluconate aldolase / (4S)-4-hydroxy-2-oxoglutarate aldolase: UM146_07905.

Reaction sequence 3 (genes listed for only part of it):
Step 1: D-Ribulose 5-phosphate + Formaldehyde <=> D-arabino-Hex-3-ulose 6-phosphate. Reaction R05338. No gene is listed for this step.
Step 2: D-arabino-Hex-3-ulose 6-phosphate <=> D-Fructose 6-phosphate (R05339, EC 5.3.1.27). Catalysed by 6-phospho-3-hexuloisomerase: UM146_19310.
Step 3: D-Fructose 6-phosphate => D-Fructose 1,6-bisphosphate. ATP + D-Fructose 6-phosphate <=> ADP + D-Fructose 1,6-bisphosphate (R00756, EC 2.7.1.11). Catalysed by 6-phosphofructokinase 1: UM146_19810; 6-phosphofructokinase 2: UM146_08530.
Step 4: D-Fructose 1,6-bisphosphate <=> D-Glyceraldehyde 3-phosphate. D-Fructose 1,6-bisphosphate <=> Glycerone phosphate + D-Glyceraldehyde 3-phosphate (R01068, EC 4.1.2.13). Catalysed by fructose-bisphosphate aldolase, class II: UM146_01920, UM146_18445, UM146_18450; fructose-bisphosphate aldolase, class I: UM146_06305.

Further reactions:
D-Ribose 5-phosphate <=> 5-Phospho-alpha-D-ribose 1-diphosphate. ATP + D-Ribose 5-phosphate <=> AMP + 5-Phospho-alpha-D-ribose 1-diphosphate (R01049, EC 2.7.6.1). Catalysed by ribose-phosphate pyrophosphokinase: UM146_11025.
2-Dehydro-3-deoxy-D-gluconate => 2-Dehydro-3-deoxy-6-phospho-D-gluconate. ATP + 2-Dehydro-3-deoxy-D-gluconate <=> ADP + 2-Dehydro-3-deoxy-6-phospho-D-gluconate (R01541, EC 2.7.1.45). Catalysed by 2-dehydro-3-deoxygluconokinase: UM146_17785.
D-Fructose 1,6-bisphosphate => D-Fructose 6-phosphate. D-Fructose 1,6-bisphosphate + H2O <=> D-Fructose 6-phosphate + Orthophosphate (R00762, EC 3.1.3.11). Catalysed by fructose-1,6-bisphosphatase II: glpX (UM146_19855); fructose-1,6-bisphosphatase I: UM146_21420.
alpha-D-Glucose 6-phosphate <=> beta-D-Fructose 6-phosphate (R02740, EC 5.3.1.9). Catalysed by glucose-6-phosphate isomerase: pgi.
D-Gluconic acid => 6-Phospho-D-gluconate. ATP + D-Gluconic acid <=> ADP + 6-Phospho-D-gluconate (R01737, EC 2.7.1.12). Catalysed by gluconokinase: gntK (UM146_17285), idnK (UM146_21600).
D-Gluconic acid <=> 2-Keto-D-gluconic acid. D-Gluconic acid + NADP+ <=> 2-Keto-D-gluconic acid + NADPH + H+ (R01739, EC 1.1.1.215). Catalysed by glyoxylate/hydroxypyruvate/2-ketogluconate reductase: UM146_17935.
D-Ribose <=> D-Ribose 5-phosphate. ATP + D-Ribose <=> ADP + D-Ribose 5-phosphate (R01051, EC 2.7.1.15). Catalysed by ribokinase: UM146_18950.
alpha-D-Ribose 1-phosphate <=> D-Ribose 5-phosphate (R01057, EC 5.4.2.2, 5.4.2.7). Catalysed by phosphoglucomutase: UM146_14115; phosphopentomutase: UM146_22675, UM146_16955.
2-Deoxy-D-ribose 1-phosphate <=> 2-Deoxy-D-ribose 5-phosphate (R02749, EC 5.4.2.7). Catalysed by phosphopentomutase: UM146_22675, UM146_16955.
2-Deoxy-D-ribose 5-phosphate <=> D-Glyceraldehyde 3-phosphate. 2-Deoxy-D-ribose 5-phosphate <=> D-Glyceraldehyde 3-phosphate + Acetaldehyde (R01066, EC 4.1.2.4). Catalysed by deoxyribose-phosphate aldolase: UM146_22665.
Deoxyribose <=> 2-Deoxy-D-ribose 5-phosphate. 2-Deoxy-D-ribose 5-phosphate + ADP <=> Deoxyribose + ATP (R02750, EC 2.7.1.15). Catalysed by ribokinase: UM146_18950.
D-Glucose => D-Glucono-1,5-lactone. D-Glucose + Ubiquinone <=> D-Glucono-1,5-lactone + Ubiquinol (R06620, EC 1.1.5.2). Catalysed by quinoprotein glucose dehydrogenase: UM146_23425.
D-Ribose 1,5-bisphosphate => 5-Phospho-alpha-D-ribose 1-diphosphate. D-Ribose 1,5-bisphosphate + ATP <=> 5-Phospho-alpha-D-ribose 1-diphosphate + ADP (R06836, EC 2.7.4.23). Catalysed by ribose 1,5-bisphosphokinase: UM146_20705.
2-Amino-2-deoxy-D-gluconate => D-Glucosaminate-6-phosphate. 2-Amino-2-deoxy-D-gluconate + Protein N(pi)-phospho-L-histidine <=> D-Glucosaminate-6-phosphate + Protein histidine (R10407, EC 2.7.1.203). Catalysed by D-glucosaminate PTS system EIIA component: UM146_17400; D-glucosaminate PTS system EIIB component: UM146_17405; D-glucosaminate PTS system EIIC component: UM146_17410; D-glucosaminate PTS system EIID component: UM146_17415.

Compounds on the reference map, across all species:
Pyruvate; D-Glucose; D-Fructose 6-phosphate; D-Ribose 5-phosphate; D-Glyceraldehyde 3-phosphate; 5-Phospho-alpha-D-ribose 1-diphosphate; D-Ribose; 3-Phospho-D-glycerate; D-Glucono-1,5-lactone; D-Ribulose 5-phosphate; 2-Dehydro-3-deoxy-D-gluconate; beta-D-Glucose; D-Xylulose 5-phosphate; D-Gluconic acid; D-Glycerate; D-Erythrose 4-phosphate; 6-Phospho-D-gluconate; D-Fructose 1,6-bisphosphate; D-Glyceraldehyde; alpha-D-Ribose 1-phosphate; 2-Phospho-D-glycerate; alpha-D-Glucose 6-phosphate; 2-Deoxy-D-ribose 1-phosphate; 2-Deoxy-D-ribose 5-phosphate; D-Ribose 1,5-bisphosphate; beta-D-Glucose 6-phosphate; D-Ribulose 1,5-bisphosphate; 6-Phospho-2-dehydro-D-gluconate; D-Glucono-1,5-lactone 6-phosphate; Deoxyribose; Sedoheptulose; 2-Amino-2-deoxy-D-gluconate; 2-Dehydro-3-deoxy-6-phospho-D-gluconate; Sedoheptulose 7-phosphate; D-arabino-Hex-3-ulose 6-phosphate; 2-Keto-D-gluconic acid; D-Glucosaminate-6-phosphate

Name of this pathway: Pentose phosphate pathway - Escherichia coli UM146
KEGG pathway elu00030
Class: Metabolism > Carbohydrate metabolism

The pentose phosphate pathway is a process of glucose turnover that produces NADPH as reducing equivalents and pentoses as essential parts of nucleotides. There are two different phases in the pathway. One is irreversible oxidative phase in which glucose-6P is converted to ribulose-5P by oxidative decarboxylation, and NADPH is generated. The other is reversible non-oxidative phase in which phosphorylated sugars are interconverted to generate xylulose-5P, ribulose-5P, and ribose-5P. Phosphoribosyl pyrophosphate (PRPP) formed from ribose-5P is an activated compound used in the biosynthesis of histidine and purine/pyrimidine nucleotides. This pathway map also shows the Entner-Doudoroff pathway where 6-P-gluconate is dehydrated and then cleaved into pyruvate and glyceraldehyde-3P.

Modules complete in this genome:
Glucuronate degradation, glucuronate => pyruvate + glyceraldehyde-3P (M00061)
Pentose phosphate pathway (Pentose phosphate cycle) (M00004)
PRPP biosynthesis, ribose-5P => PRPP (M00005)
Pentose phosphate pathway, oxidative phase, glucose-6P => ribulose-5P (M00006)
Pentose phosphate pathway, non-oxidative phase, fructose-6P => ribose-5P (M00007)
Entner-Doudoroff pathway, glucose-6P => glyceraldehyde-3P + pyruvate (M00008)
Galacturonate degradation, bacteria, galacturonate => pyruvate + glyceraldehyde-3P (M00631)

Related pathways:
Glycolysis / Gluconeogenesis; Pentose and glucuronate interconversions; Galactose metabolism; Purine metabolism; Pyrimidine metabolism; Histidine metabolism; Glyoxylate and dicarboxylate metabolism; Vitamin B6 metabolism
